Starch and sucrose metabolism in Staphylococcus aureus 04 02981
Subsystem of AGORA2 Staphylococcus aureus 04 02981, a genome-scale metabolic model of Staphylococcus aureus 04 02981, version 2.01. It holds 5 reactions and 3 genes.

reaction | equation | compartment | EC | gene rule | PMID
beta-fructofuranosidase | Water + Sucrose 6-phosphate -> D-Fructose + D-Glucose 6-phosphate | cytosol | 3.2.1.26 | - | -
Alpha-Glucosidase | Water + Maltose -> 2 D-glucose | cytosol | 3.2.1.20 | SA2981_RS07755 | -
maltose-6-phosphate hydrolase | Water + Maltose 6-phosphate -> D-Glucose 6-phosphate + D-glucose | cytosol | 3.2.1.122 | - | -
maltose O-acetyltransferase | Acetyl-CoA + Maltose <-> Acetyl-maltose + Coenzyme A | cytosol | 2.3.1.79 | SA2981_RS13465 | -
trehalose-6-phosphate hydrolase | Water + alpha,alpha-Trehalose 6-phosphate -> D-Glucose 6-phosphate + D-glucose | cytosol | 3.2.1.93 | SA2981_RS02315 | -